A KEGG organism pathway
Organism: Pectobacterium atrosepticum SCRI1043 (Prokaryotes > Bacteria > Enterobacteria > Pectobacterium)
Projected from a reference pathway through KEGG orthologs, so not all of it need apply to this organism.

## Reactions
* L-Tyrosine <=> 3-(4-Hydroxyphenyl)pyruvate. L-Tyrosine + 2-Oxoglutarate <=> 3-(4-Hydroxyphenyl)pyruvate + L-Glutamate (R00734, EC 2.6.1.1, 2.6.1.57, 2.6.1.9). Catalysed by aspartate aminotransferase: aatA (ECA4485); aspartate aminotransferase: aspC (ECA2543); histidinol-phosphate aminotransferase: ECA2250, hisC (ECA2584); aromatic-amino-acid transaminase: tyrB (ECA3670).
* Prephenate => 3-(4-Hydroxyphenyl)pyruvate. Prephenate + NAD+ <=> 3-(4-Hydroxyphenyl)pyruvate + CO2 + NADH + H+ (R01728, EC 1.3.1.12). Catalysed by chorismate mutase / prephenate dehydrogenase: tyrA (ECA3351).

Name of this pathway: Novobiocin biosynthesis - Pectobacterium atrosepticum SCRI1043
KEGG pathway eca00401
Class: Metabolism > Biosynthesis of other secondary metabolites
